OCT_reduced_model_CF_WT_P2_Bio141 (LewisLabUCSD/iCHO3K): TAURINE AND HYPOTAURINE METABOLISM
Organism: an organism or community that the file does not name
5 reactions and 6 genes.

- H+ + 3-sulfino-l-alanine => co2 + hypotaurine; 2-aminoethanesulfinic acid in the cytosol. 3-Sulfino-L-alanine carboxy-lyase (EC 4.1.1.29), encoded by Csad.
- H+ + 3-sulfino-l-alanine <=> co2 + hypotaurine; 2-aminoethanesulfinic acid in the cytosol. 3-Sulfino-L-alanine carboxy-lyase, reversible, encoded by Gadl1 or Gad1 or Gad2.
- o2 + 2 3-sulfino-l-alanine => 2 l-cysteate in the cytosol. cysteinesulfinic acid oxidase, no gene assigned.
- o2 + cysteamine => H+ + hypotaurine; 2-aminoethanesulfinic acid in the cytosol. Cysteamine dioxygenase (EC 1.13.11.19), encoded by LOC113833430.
- 2 sodium [cytosol] + chloride [cytosol] + taurine c2h7no3s [cytosol] <=> 2 sodium [peroxisome] + chloride [peroxisome] + taurine c2h7no3s [peroxisome]. taurine transport (sodium symport) (cytosol to peroxisome), encoded by Slc6a6.

Genes: Csad, Gadl1, Gad1, Gad2, LOC113833430, Slc6a6